Path2Models BMID000000142204: Histidine metabolism
Organism: Streptomyces venezuelae (strain ATCC 10712 / CBS 650.69 / DSM 40230 / JCM 4526 / NBRC 13096 / PD 04745)
14 reactions and 17 genes.
The model assigns no subsystems; reactions are grouped by the KEGG pathway of their KEGG reaction, so a group may be only a fragment of its pathway. Arrows are two-way because the pipeline did not curate directions.

1. 4-imidazolone-5-propanoate amidohydrolase (MNXR55662_i), EC 3.5.2.7
   H(+) + H2O + 4-Imidazolone-5-propanoate <-> H(+) + N-formimidoyl-L-glutamate(1-)  (intracellular)
   Genes: SVEN_2819

2. 4,5-Dihydro-4-oxo-5-imidazolepropanoate hydro-lyase (MNXR56038_i), EC 4.2.1.49
   H(+) + 4-Imidazolone-5-propanoate <-> H(+) + H2O + trans-urocanate  (intracellular)
   Genes: SVEN_2822

3. L-histidine ammonia-lyase (urocanate-forming) (MNXR2963_i), EC 4.3.1.3
   NH4(+) + trans-urocanate <-> L-histidine zwitterion  (intracellular)
   Genes: SVEN_4603

4. L-histidinal:NAD+ oxidoreductase (MNXR59227_i), EC 1.1.1.23
   H2O + L-histidinal + NAD(+) <-> 2 H(+) + NADH(2-) + L-histidine zwitterion  (intracellular)
   Genes: SVEN_1708

5. L-Histidinol:NAD+ oxidoreductase (MNXR58251_i), EC 1.1.1.23
   H(+) + NADH(2-) + L-histidinal <-> L-histidinol(1+) + NAD(+)  (intracellular)
   Genes: SVEN_1708

6. L-Histidinol-phosphate phosphohydrolase (MNXR2969_i), EC 3.1.3.15
   L-histidinol(1+) + phosphate <-> L-histidinol phosphate(1-) + H2O  (intracellular)
   Genes: SVEN_4862

7. 5-Amino-2-oxopentanoate:2-oxoglutarate aminotransferase (MNXR31722_i), EC 2.6.1.9
   3-(imidazol-4-yl)-2-oxopropyl phosphate(2-) + L-glutamate <-> L-histidinol phosphate(1-) + 2-oxoglutarate  (intracellular)
   Genes: SVEN_1500 or SVEN_1707 or SVEN_3711

8. N-Methylhistamine:oxygen oxidoreductase (deaminating) (copper-containing) (MNXR3522_i), EC 1.4.3.4
   H2O + N(tele)-methylhistaminium + dioxygen <-> NH4(+) + hydrogen peroxide + 1-methylimidazole-4-acetaldehyde  (intracellular)
   Genes: SVEN_0760 or SVEN_1413

9. 1-(5-phospho-D-ribosyl)-ATP:diphosphate phospho-alpha-D-ribosyl-transferase (MNXR55088_i), EC 2.4.2.17
   ATP + 5-phosphoribosyl diphosphate <-> diphosphate(3-) + 1-(5-phospho-D-ribosyl)-ATP  (intracellular)
   Genes: SVEN_1035

10. Phosphoribosyl-ATP pyrophosphohydrolase (MNXR4426_i), EC 3.6.1.31
   H(+) + diphosphate(3-) + 1-(5-phosphoribosyl)-5'-AMP <-> 1-(5-phospho-D-ribosyl)-ATP + H2O  (intracellular)
   Genes: SVEN_1036

11. D-erythro-1-(Imidazol-4-yl)glycerol 3-phosphate hydro-lyase (MNXR3090_i), EC 4.2.1.19
   3-(imidazol-4-yl)-2-oxopropyl phosphate(2-) + H2O <-> D-erythro-1-(imidazol-4-yl)glycerol 3-phosphate(2-)  (intracellular)
   Genes: SVEN_1706

12. R04558 (MNXR31741_i), EC 2.4.2.-, 4.1.3.-
   H(+) + D-erythro-1-(imidazol-4-yl)glycerol 3-phosphate(2-) + 5-amino-1-(5-phospho-D-ribosyl)imidazole-4-carboxamide(2-) + L-glutamate <-> 5-[(5-phospho-1-deoxy-D-ribulos-1-ylimino)methylamino]-1-(5-phospho-D-ribosyl)imidazole-4-carboxamide + L-glutamine zwitterion  (intracellular)
   Genes: SVEN_1701 or SVEN_1704

13. N-(5'-Phospho-D-ribosylformimino)-5-amino-1- (5''-phospho-D-ribosyl)-4-imidazolecarboxamide ketol-isomerase (MNXR4439_i), EC 5.3.1.16
   1-(5-phospho-D-ribosyl)-5-[(5-phospho-D-ribosylamino)methylideneamino]imidazole-4-carboxamide(4-) <-> 5-[(5-phospho-1-deoxy-D-ribulos-1-ylimino)methylamino]-1-(5-phospho-D-ribosyl)imidazole-4-carboxamide  (intracellular)
   Genes: SVEN_1703

14. 1-(5-phospho-D-ribosyl)-AMP 1,6-hydrolase (MNXR4424_i), EC 3.5.4.19
   1-(5-phospho-D-ribosyl)-5-[(5-phospho-D-ribosylamino)methylideneamino]imidazole-4-carboxamide(4-) <-> 1-(5-phosphoribosyl)-5'-AMP + H2O  (intracellular)
   Genes: SVEN_1697